glycolysis III (from glucose) in an organism or community that the file does not name
Subsystem of Andres (Talon-Jost/SynCom), a genome-scale metabolic model of an organism or community that the file does not name. It holds 42 reactions and 12 genes.

1. ATP:D-glucose 6-phosphotransferase (rxn00216_c0), EC 2.7.1.1, 2.7.1.2
   D-Glucose + ATP → H+ + ADP + D-glucose-6-phosphate  (cytosol)
   Genes: gnl_DSMZ_unitig_0_quiver_consensus_5282915_5281983

2. D-glucose-6-phosphate aldose-ketose-isomerase (rxn00558_c0), EC 5.3.1.9
   D-glucose-6-phosphate ⇌ D-fructose-6-phosphate  (cytosol)
   Genes: gnl_DSMZ_unitig_0_quiver_consensus_6033052_6034668

3. ATP:D-fructose-6-phosphate 1-phosphotransferase (rxn00545_c0), EC 2.7.1.11
   ATP + D-fructose-6-phosphate → H+ + ADP + D-fructose-1,6-bisphosphate  (cytosol)

4. D-fructose-1,6-bisphosphate D-glyceraldehyde-3-phosphate-lyase (glycerone-phosphate-forming) (rxn00786_c0), EC 4.1.2.13, 4.1.2.7
   D-fructose-1,6-bisphosphate ⇌ Glycerone-phosphate + Glyceraldehyde3-phosphate  (cytosol)
   Genes: gnl_DSMZ_unitig_0_quiver_consensus_6549105_6548059

5. D-glyceraldehyde-3-phosphate aldose-ketose-isomerase (rxn00747_c0), EC 5.3.1.1
   Glyceraldehyde3-phosphate ⇌ Glycerone-phosphate  (cytosol)
   Genes: gnl_DSMZ_unitig_0_quiver_consensus_938659_939411

6. Sedoheptulose 1,7-bisphosphate D-glyceraldehyde-3-phosphate-lyase (rxn01334_c0), EC 4.1.2.13, 4.1.2.7
   Sedoheptulose 1,7-bisphosphate ⇌ Glycerone-phosphate + D-Erythrose4-phosphate  (cytosol)
   Genes: gnl_DSMZ_unitig_0_quiver_consensus_6549105_6548059

7. D-Fructose 1-phosphate D-glyceraldehyde-3-phosphate-lyase (rxn01870_c0), EC 4.1.2.13, 4.1.2.7
   D-fructose-1-phosphate ⇌ Glycerone-phosphate + D-Glyceraldehyde  (cytosol)
   Genes: gnl_DSMZ_unitig_0_quiver_consensus_6549105_6548059

8. beta-D-fructose-1,6-bisphosphate D-glyceraldehyde-3-phosphate-lyase (glycerone-phosphate-forming) (rxn15116_c0), EC 4.1.2.13, 4.1.2.7
   1,6-di-O-phosphonato-beta-D-fructofuranose ⇌ Glycerone-phosphate + Glyceraldehyde3-phosphate  (cytosol)
   Genes: gnl_DSMZ_unitig_0_quiver_consensus_6549105_6548059

9. D-Glyceraldehyde-3-phosphate:NAD+ oxidoreductase(phosphorylating) (rxn00781_c0), EC 1.2.1.12
   Phosphate + NAD + Glyceraldehyde3-phosphate ⇌ H+ + NADH + 1,3-Bisphospho-D-glycerate  (cytosol)
   Genes: gnl_DSMZ_unitig_0_quiver_consensus_2143366_2144766 or gnl_DSMZ_unitig_0_quiver_consensus_5284974_5285963 or gnl_DSMZ_unitig_0_quiver_consensus_6552226_6551234

10. ATP:3-phospho-D-glycerate 1-phosphotransferase (rxn01100_c0), EC 2.7.2.3
   ATP + 3-Phosphoglycerate ⇌ ADP + 1,3-Bisphospho-D-glycerate  (cytosol)
   Genes: gnl_DSMZ_unitig_0_quiver_consensus_6551165_6550011

11. CTP:D-fructose-6-phosphate 1-phosphotransferase (rxn00554_c0), EC 2.7.1.11
   CTP + D-fructose-6-phosphate → H+ + CDP + D-fructose-1,6-bisphosphate  (cytosol)

12. CTP:pyruvate 2-O-phosphotransferase (rxn00411_c0), EC 2.7.1.40
   H+ + Phosphoenolpyruvate + CDP → Pyruvate + CTP  (cytosol)
   Genes: gnl_DSMZ_unitig_0_quiver_consensus_1862643_1861252 or gnl_DSMZ_unitig_0_quiver_consensus_5559125_5560558

13. CTP:Sedoheptulose 7-phosphate 1-phosphotransferase (rxn01346_c0), EC 2.7.1.11
   CTP + Sedoheptulose7-phosphate → H+ + CDP + Sedoheptulose 1,7-bisphosphate  (cytosol)

14. CTP:D-Tagatose 6-phosphate 1-phosphotransferase (rxn02315_c0), EC 2.7.1.11
   CTP + D-Tagatose 6-phosphate → H+ + CDP + D-Tagatose 1,6-biphosphate  (cytosol)

15. CTP:D-fructose-6-phosphate 1-phosphotransferase (rxn15063_c0), EC 2.7.1.11
   CTP + 6-O-phosphonato-beta-D-fructofuranose → H+ + CDP + 1,6-di-O-phosphonato-beta-D-fructofuranose  (cytosol)

16. UTP:D-fructose-6-phosphate 1-phosphotransferase (rxn00556_c0), EC 2.7.1.11
   UTP + D-fructose-6-phosphate → H+ + UDP + D-fructose-1,6-bisphosphate  (cytosol)

17. ITP:D-fructose-6-phosphate 1-phosphotransferase (rxn00557_c0), EC 2.7.1.11
   ITP + D-fructose-6-phosphate → H+ + IDP + D-fructose-1,6-bisphosphate  (cytosol)

18. ITP:pyruvate 2-O-phosphotransferase (rxn00517_c0), EC 2.7.1.40
   H+ + Phosphoenolpyruvate + IDP → Pyruvate + ITP  (cytosol)
   Genes: gnl_DSMZ_unitig_0_quiver_consensus_1862643_1861252 or gnl_DSMZ_unitig_0_quiver_consensus_5559125_5560558

19. ITP:Sedoheptulose 7-phosphate 1-phosphotransferase (rxn01348_c0), EC 2.7.1.11
   ITP + Sedoheptulose7-phosphate → H+ + IDP + Sedoheptulose 1,7-bisphosphate  (cytosol)

20. ITP:D-Tagatose 6-phosphate 1-phosphotransferase (rxn02317_c0), EC 2.7.1.11
   ITP + D-Tagatose 6-phosphate → H+ + IDP + D-Tagatose 1,6-biphosphate  (cytosol)

21. ITP:D-fructose-6-phosphate 1-phosphotransferase (rxn15066_c0), EC 2.7.1.11
   ITP + 6-O-phosphonato-beta-D-fructofuranose → H+ + IDP + 1,6-di-O-phosphonato-beta-D-fructofuranose  (cytosol)

22. beta-D-Glucose 6-phosphate ketol-isomerase (rxn02380_c0), EC 5.3.1.9
   beta-D-Glucose 6-phosphate ⇌ D-fructose-6-phosphate  (cytosol)
   Genes: gnl_DSMZ_unitig_0_quiver_consensus_6033052_6034668

23. alpha-D-Glucose 6-phosphate ketol-isomerase (rxn01977_c0), EC 5.3.1.9
   D-glucose-6-phosphate ⇌ beta-D-Glucose 6-phosphate  (cytosol)
   Genes: gnl_DSMZ_unitig_0_quiver_consensus_6033052_6034668

24. 2-phospho-D-glycerate hydro-lyase (phosphoenolpyruvate-forming) (rxn00459_c0), EC 4.2.1.11
   2-Phospho-D-glycerate ⇌ H2O + Phosphoenolpyruvate  (cytosol)
   Genes: gnl_DSMZ_unitig_0_quiver_consensus_1349908_1351194

25. ATP:pyruvate 2-O-phosphotransferase (rxn00148_c0), EC 2.7.1.40
   H+ + ADP + Phosphoenolpyruvate → Pyruvate + ATP  (cytosol)
   Genes: gnl_DSMZ_unitig_0_quiver_consensus_1862643_1861252 or gnl_DSMZ_unitig_0_quiver_consensus_5559125_5560558

26. GTP:pyruvate 2-O-phosphotransferase (rxn00304_c0), EC 2.7.1.40
   H+ + Phosphoenolpyruvate + GDP → Pyruvate + GTP  (cytosol)
   Genes: gnl_DSMZ_unitig_0_quiver_consensus_1862643_1861252 or gnl_DSMZ_unitig_0_quiver_consensus_5559125_5560558

27. UTP:pyruvate 2-O-phosphotransferase (rxn00460_c0), EC 2.7.1.40
   H+ + UDP + Phosphoenolpyruvate → Pyruvate + UTP  (cytosol)
   Genes: gnl_DSMZ_unitig_0_quiver_consensus_1862643_1861252 or gnl_DSMZ_unitig_0_quiver_consensus_5559125_5560558

28. UTP:Sedoheptulose 7-phosphate 1-phosphotransferase (rxn01347_c0), EC 2.7.1.11
   UTP + Sedoheptulose7-phosphate → H+ + UDP + Sedoheptulose 1,7-bisphosphate  (cytosol)

29. UTP:D-Tagatose 6-phosphate 1-phosphotransferase (rxn02316_c0), EC 2.7.1.11
   UTP + D-Tagatose 6-phosphate → H+ + UDP + D-Tagatose 1,6-biphosphate  (cytosol)

30. UTP:D-fructose-6-phosphate 1-phosphotransferase (rxn15065_c0), EC 2.7.1.11
   UTP + 6-O-phosphonato-beta-D-fructofuranose → H+ + UDP + 1,6-di-O-phosphonato-beta-D-fructofuranose  (cytosol)

31. dATP:pyruvate 2-O-phosphotransferase (rxn00840_c0), EC 2.7.1.40
   H+ + Phosphoenolpyruvate + dADP → Pyruvate + dATP  (cytosol)
   Genes: gnl_DSMZ_unitig_0_quiver_consensus_1862643_1861252 or gnl_DSMZ_unitig_0_quiver_consensus_5559125_5560558

32. dGTP:pyruvate 2-O-phosphotransferase (rxn01354_c0), EC 2.7.1.40
   H+ + Phosphoenolpyruvate + dGDP → Pyruvate + dGTP  (cytosol)
   Genes: gnl_DSMZ_unitig_0_quiver_consensus_1862643_1861252 or gnl_DSMZ_unitig_0_quiver_consensus_5559125_5560558

33. NTP:pyruvate O2-phosphotransferase (rxn01667_c0), EC 2.7.1.40
   H+ + Phosphoenolpyruvate + NDP → Pyruvate + NTP  (cytosol)
   Genes: gnl_DSMZ_unitig_0_quiver_consensus_1862643_1861252 or gnl_DSMZ_unitig_0_quiver_consensus_5559125_5560558

34. 2,3-bisphospho-D-glycerate 2-phosphohydrolase (rxn01104_c0), EC 5.4.2.11, 3.1.3.13
   H2O + DPG → Phosphate + 2 H+ + 3-Phosphoglycerate  (cytosol)

35. 2-Phospho-D-glycerate 2,3-phosphomutase (rxn01106_c0), EC 5.4.2.12
   2-Phospho-D-glycerate ⇌ 3-Phosphoglycerate  (cytosol)
   Genes: gnl_DSMZ_unitig_0_quiver_consensus_448960_447434

36. ATP:beta-D-glucose 6-phosphotransferase (rxn01169_c0), EC 2.7.1.1, 2.7.1.2
   beta-D-Glucose + ATP → H+ + ADP + beta-D-Glucose 6-phosphate  (cytosol)
   Genes: gnl_DSMZ_unitig_0_quiver_consensus_5282915_5281983

37. ATP:Sedoheptulose 7-phosphate 1-phosphotransferase (rxn01343_c0), EC 2.7.1.11
   ATP + Sedoheptulose7-phosphate → H+ + ADP + Sedoheptulose 1,7-bisphosphate  (cytosol)

38. ATP:D-tagatose-6-phosphate 1-phosphotransferase (rxn02314_c0), EC 2.7.1.56
   ATP + D-Tagatose 6-phosphate → H+ + ADP + D-Tagatose 1,6-biphosphate  (cytosol)

39. 3-Phospho-D-erythronate hydro-lyase (rxn02936_c0), EC 4.2.1.11
   3-Phospho-D-erythronate ⇌ H2O + Phosphoenol-4-deoxy-3-tetrulosonate  (cytosol)
   Genes: gnl_DSMZ_unitig_0_quiver_consensus_1349908_1351194

40. ATP:alpha-D-glucose 6-phosphotransferase (rxn15249_c0), EC 2.7.1.1, 2.7.1.2
   ATP + ALPHA-D-GLUCOSE → H+ + ADP + 6-O-phosphonato-alpha-D-glucopyranose  (cytosol)
   Genes: gnl_DSMZ_unitig_0_quiver_consensus_5282915_5281983

41. alpha-D-Glucose 6-phosphate ketol-isomerase (rxn15364_c0), EC 5.3.1.9
   6-O-phosphonato-alpha-D-glucopyranose ⇌ 6-O-phosphonato-beta-D-fructofuranose  (cytosol)
   Genes: gnl_DSMZ_unitig_0_quiver_consensus_6033052_6034668

42. ATP:D-fructose-6-phosphate 1-phosphotransferase (rxn15493_c0), EC 2.7.1.11
   ATP + 6-O-phosphonato-beta-D-fructofuranose → H+ + ADP + 1,6-di-O-phosphonato-beta-D-fructofuranose  (cytosol)

Genes: gnl_DSMZ_unitig_0_quiver_consensus_1862643_1861252, gnl_DSMZ_unitig_0_quiver_consensus_5559125_5560558, gnl_DSMZ_unitig_0_quiver_consensus_5282915_5281983, gnl_DSMZ_unitig_0_quiver_consensus_1349908_1351194, gnl_DSMZ_unitig_0_quiver_consensus_6033052_6034668, gnl_DSMZ_unitig_0_quiver_consensus_938659_939411, gnl_DSMZ_unitig_0_quiver_consensus_2143366_2144766, gnl_DSMZ_unitig_0_quiver_consensus_5284974_5285963, gnl_DSMZ_unitig_0_quiver_consensus_6552226_6551234, gnl_DSMZ_unitig_0_quiver_consensus_6549105_6548059, gnl_DSMZ_unitig_0_quiver_consensus_6551165_6550011, gnl_DSMZ_unitig_0_quiver_consensus_448960_447434